One subsystem of ecModel_batch (SysBioChalmers/EnzymeConstrained_humanModels), a genome-scale metabolic model of Homo sapiens: 30 reactions and 11 genes.

1. (arm)
   linoleoyl-CoA + O2 -> pmet_HMR_3301  (peroxisome)
   Genes: ACOX3 or ACOX1

2. (No1)
   12.8601 prot_O15254 [extracellular] + pmet_HMR_3301 [peroxisome] -> H2O2 [peroxisome] + trans,cis,cis-2,9,12-octadecatrienoyl-CoA [peroxisome]
   Genes: ACOX3

3. (No1)
   H2O [peroxisome] + trans,cis,cis-2,9,12-octadecatrienoyl-CoA [peroxisome] + 1.5288e-07 prot_P40939 [extracellular] + 1.5288e-07 prot_Q08426 [extracellular] + 1.5288e-07 prot_O75521 [extracellular] + 1.5288e-07 prot_P42126 [extracellular] -> (3S)-3-hydroxylinoleoyl-CoA [peroxisome]
   Genes: HADHA and EHHADH and ECI1 and ECI2

4. (No1)
   (3S)-3-hydroxylinoleoyl-CoA [peroxisome] + NAD+ [peroxisome] + 1.5288e-07 prot_Q08426 [extracellular] + 1.5288e-07 prot_P09110 [extracellular] + 1.5288e-07 prot_P51659 [extracellular] -> 3-oxolinoleoyl-CoA [peroxisome] + H+ [peroxisome] + NADH [peroxisome]
   Genes: ACAA1 and EHHADH and HSD17B4

5. (No1)
   3-oxolinoleoyl-CoA [peroxisome] + CoA [peroxisome] + 1.8769e-05 prot_P09110 [extracellular] + 1.8769e-05 prot_Q9ULV0 [extracellular] -> acetyl-CoA [peroxisome] + cis,cis-palmito-7,10-dienoyl-CoA [peroxisome]
   Genes: ACAA1 and MYO5B

6. (arm)
   cis,cis-palmito-7,10-dienoyl-CoA + O2 -> pmet_HMR_3306  (peroxisome)
   Genes: ACOX3 or ACOX1

7. (No1)
   12.8601 prot_O15254 [extracellular] + pmet_HMR_3306 [peroxisome] -> H2O2 [peroxisome] + trans,cis,cis-2,7,10-hexadecatrienoyl-CoA [peroxisome]
   Genes: ACOX3

8. (No1)
   H2O [peroxisome] + trans,cis,cis-2,7,10-hexadecatrienoyl-CoA [peroxisome] + 1.5288e-07 prot_P40939 [extracellular] + 1.5288e-07 prot_Q08426 [extracellular] + 1.5288e-07 prot_O75521 [extracellular] + 1.5288e-07 prot_P42126 [extracellular] -> (3S)-3-hydroxy-cis,cis-palmito-7,10-dienoyl-CoA [peroxisome]
   Genes: HADHA and EHHADH and ECI1 and ECI2

9. (No1)
   (3S)-3-hydroxy-cis,cis-palmito-7,10-dienoyl-CoA [peroxisome] + NAD+ [peroxisome] + 1.5288e-07 prot_Q08426 [extracellular] + 1.5288e-07 prot_P09110 [extracellular] + 1.5288e-07 prot_P51659 [extracellular] -> 3-oxo-cis,cis-7,10-hexadecadienoyl-CoA [peroxisome] + H+ [peroxisome] + NADH [peroxisome]
   Genes: ACAA1 and EHHADH and HSD17B4

10. (No1)
   3-oxo-cis,cis-7,10-hexadecadienoyl-CoA [peroxisome] + CoA [peroxisome] + 1.8769e-05 prot_P09110 [extracellular] + 1.8769e-05 prot_Q9ULV0 [extracellular] -> acetyl-CoA [peroxisome] + cis,cis-myristo-5,8-dienoyl-CoA [peroxisome]
   Genes: ACAA1 and MYO5B

11. (arm)
   cis,cis-myristo-5,8-dienoyl-CoA + O2 -> pmet_HMR_3311  (peroxisome)
   Genes: ACOX3 or ACOX1

12. (No1)
   12.8601 prot_O15254 [extracellular] + pmet_HMR_3311 [peroxisome] -> H2O2 [peroxisome] + trans-2-cis,cis-5,8-tetradecatrienoyl-CoA [peroxisome]
   Genes: ACOX3

13. (No1)
   H2O [peroxisome] + trans-2-cis,cis-5,8-tetradecatrienoyl-CoA [peroxisome] + 1.5288e-07 prot_P40939 [extracellular] + 1.5288e-07 prot_Q08426 [extracellular] + 1.5288e-07 prot_O75521 [extracellular] + 1.5288e-07 prot_P42126 [extracellular] -> 3(S)-hydroxy-(5Z,8Z)-tetradecadienoyl-CoA [peroxisome]
   Genes: HADHA and EHHADH and ECI1 and ECI2

14. (No1)
   3(S)-hydroxy-(5Z,8Z)-tetradecadienoyl-CoA [peroxisome] + NAD+ [peroxisome] + 1.5288e-07 prot_Q08426 [extracellular] + 1.5288e-07 prot_P09110 [extracellular] + 1.5288e-07 prot_P51659 [extracellular] -> 3-oxo-cis,cis-5,8-tetradecadienoyl-CoA [peroxisome] + H+ [peroxisome] + NADH [peroxisome]
   Genes: ACAA1 and EHHADH and HSD17B4

15. (No1)
   3-oxo-cis,cis-5,8-tetradecadienoyl-CoA [peroxisome] + CoA [peroxisome] + 1.8769e-05 prot_P09110 [extracellular] + 1.8769e-05 prot_Q9ULV0 [extracellular] -> acetyl-CoA [peroxisome] + cis,cis-3,6-dodecadienoyl-CoA [peroxisome]
   Genes: ACAA1 and MYO5B

16. (No1)
   cis,cis-3,6-dodecadienoyl-CoA [peroxisome] + O2 [peroxisome] + 1.5288e-07 prot_P40939 [extracellular] + 1.5288e-07 prot_Q08426 [extracellular] + 1.5288e-07 prot_O75521 [extracellular] + 1.5288e-07 prot_P42126 [extracellular] -> H2O2 [peroxisome] + trans,cis-lauro-2,6-dienoyl-CoA [peroxisome]
   Genes: HADHA and EHHADH and ECI1 and ECI2

17. (No1)
   H2O [peroxisome] + trans,cis-lauro-2,6-dienoyl-CoA [peroxisome] + 1.5288e-07 prot_P40939 [extracellular] + 1.5288e-07 prot_Q08426 [extracellular] + 1.5288e-07 prot_O75521 [extracellular] + 1.5288e-07 prot_P42126 [extracellular] -> (3S)-3-hydroxydodec-cis-6-enoyl-CoA [peroxisome]
   Genes: HADHA and EHHADH and ECI1 and ECI2

18. (No1)
   (3S)-3-hydroxydodec-cis-6-enoyl-CoA [peroxisome] + NAD+ [peroxisome] + 1.5288e-07 prot_Q08426 [extracellular] + 1.5288e-07 prot_P09110 [extracellular] + 1.5288e-07 prot_P51659 [extracellular] -> 3-oxolaur-6-cis-enoyl-CoA [peroxisome] + H+ [peroxisome] + NADH [peroxisome]
   Genes: ACAA1 and EHHADH and HSD17B4

19. (No1)
   3-oxolaur-6-cis-enoyl-CoA [peroxisome] + CoA [peroxisome] + 1.8769e-05 prot_P09110 [extracellular] + 1.8769e-05 prot_Q9ULV0 [extracellular] -> 4-cis-decenoyl-CoA [peroxisome] + acetyl-CoA [peroxisome]
   Genes: ACAA1 and MYO5B

20. (arm)
   4-cis-decenoyl-CoA -> pmet_HMR_3321  (peroxisome)
   Genes: ACOX3 or ACOX1

21. (No1)
   12.8601 prot_O15254 [extracellular] + pmet_HMR_3321 [peroxisome] -> 2-trans-4-cis-decadienoyl-CoA [peroxisome] + 2 H+ [peroxisome]
   Genes: ACOX3

22. (arm)
   2-trans-4-cis-decadienoyl-CoA + NAD+ -> pmet_HMR_3322  (peroxisome)
   Genes: DECR1 or DECR2

23. (No1)
   6.4094e-05 prot_Q16698 [extracellular] + pmet_HMR_3322 [peroxisome] -> H+ [peroxisome] + NADH [peroxisome] + trans-3-decenoyl-CoA [peroxisome]
   Genes: DECR1

24. (reversible) (No1)
   trans-3-decenoyl-CoA [peroxisome] + 1.5288e-07 prot_P40939 [extracellular] + 1.5288e-07 prot_Q08426 [extracellular] + 1.5288e-07 prot_O75521 [extracellular] + 1.5288e-07 prot_P42126 [extracellular] -> (2E)-decenoyl-CoA [peroxisome]
   Genes: HADHA and EHHADH and ECI1 and ECI2

25. (No1)
   (2E)-decenoyl-CoA [peroxisome] + 1.5288e-07 prot_P40939 [extracellular] + 1.5288e-07 prot_Q08426 [extracellular] + 1.5288e-07 prot_O75521 [extracellular] + 1.5288e-07 prot_P42126 [extracellular] -> trans-3-decenoyl-CoA [peroxisome]
   Genes: HADHA and EHHADH and ECI1 and ECI2

26. (No2)
   6.4094e-05 prot_Q9NUI1 [extracellular] + pmet_HMR_3322 [peroxisome] -> H+ [peroxisome] + NADH [peroxisome] + trans-3-decenoyl-CoA [peroxisome]
   Genes: DECR2

27. (No2)
   12.8601 prot_Q15067 [extracellular] + pmet_HMR_3321 [peroxisome] -> 2-trans-4-cis-decadienoyl-CoA [peroxisome] + 2 H+ [peroxisome]
   Genes: ACOX1

28. (No2)
   12.8601 prot_Q15067 [extracellular] + pmet_HMR_3311 [peroxisome] -> H2O2 [peroxisome] + trans-2-cis,cis-5,8-tetradecatrienoyl-CoA [peroxisome]
   Genes: ACOX1

29. (No2)
   12.8601 prot_Q15067 [extracellular] + pmet_HMR_3306 [peroxisome] -> H2O2 [peroxisome] + trans,cis,cis-2,7,10-hexadecatrienoyl-CoA [peroxisome]
   Genes: ACOX1

30. (No2)
   12.8601 prot_Q15067 [extracellular] + pmet_HMR_3301 [peroxisome] -> H2O2 [peroxisome] + trans,cis,cis-2,9,12-octadecatrienoyl-CoA [peroxisome]
   Genes: ACOX1

Subsystem: Beta oxidation of di-unsaturated fatty acids (n-6) (peroxisomal)